De Novo Triacylglycerol Biosynthesis TG(i-22:0/12:0/i-15:0) (SMP0104193, PW105233)

Organism: Mus musculus
Category: Metabolic
Propagated by homology from PW042533

Reactions:
1. NADH + Dihydroxyacetone phosphate + Hydrogen Ion => NAD + Glycerol 3-phosphate; catalyst: Glycerol-3-phosphate dehydrogenase [NAD(+)], cytoplasmic (Gpd1)
2. Isodocosanoyl-CoA + Glycerol 3-phosphate => Coenzyme A + LPA(i-22:0/0:0); catalyst: Glycerol-3-phosphate acyltransferase 1, mitochondrial (Gpam)
3. Transport: LPA(i-22:0/0:0) [Mitochondrial Outer Membrane] => LPA(i-22:0/0:0) [Endoplasmic Reticulum Membrane]
4. LPA(i-22:0/0:0) + Lauroyl-CoA => Coenzyme A + PA(i-22:0/12:0); catalyst: 1-acyl-sn-glycerol-3-phosphate acyltransferase beta (Agpat2)
5. Water + PA(i-22:0/12:0) => DG(i-22:0/12:0/0:0) + Phosphate; catalyst: Phosphatidate phosphatase LPIN1 (Lpin1)
6. Isopentadecanoyl-CoA + DG(i-22:0/12:0/0:0) => TG(i-22:0/12:0/i-15:0) + Coenzyme A; catalyst: Diacylglycerol O-acyltransferase 1 (Dgat1)

Linked pathways:
Glycolysis via Dihydroxyacetone phosphate

Proteins:
Diacylglycerol O-acyltransferase 1 (Dgat1, Q9Z2A7); Glycerol-3-phosphate acyltransferase 1, mitochondrial (Gpam, Q61586); Phosphatidate phosphatase LPIN1 (Lpin1, Q91ZP3); 1-acyl-sn-glycerol-3-phosphate acyltransferase beta (Agpat2, Q8K3K7); Glycerol-3-phosphate dehydrogenase [NAD(+)], cytoplasmic (Gpd1, P13707)

Metabolites:
Coenzyme A; DG(i-22:0/12:0/0:0); Dihydroxyacetone phosphate; Glycerol 3-phosphate; Hydrogen Ion; Isodocosanoyl-CoA; Isopentadecanoyl-CoA; LPA(i-22:0/0:0); Lauroyl-CoA; NAD; NADH; PA(i-22:0/12:0); Phosphate; TG(i-22:0/12:0/i-15:0); Water

Description:
A triglyceride (TG, triacylglycerol, TAG, or triacylglyceride) is an ester derived from glycerol and three fatty acids. Triglycerides are the main constituents of body fat in humans and other animals, as well as vegetable fat. They are also present in the blood to enable the bidirectional transference of adipose fat and blood glucose from the liver, and are a major component of human skin oils (Wikipedia). De novo biosynthesis of triglycerides is also known as the phosphatidic acid pathway, and it is mainly associated with the liver and adipose tissue. All membrane-localized enzymes are coloured dark green in the image. First, dihydroxyacetone phosphate (or glycerone phosphate) from glycolysis is used by the cytosolic enzyme glycerol-3-phosphate dehydrogenase [NAD(+)] to synthesize sn-glycerol 3-phosphate. Second, the mitochondrial outer membrane enzyme glycerol-3-phosphate acyltransferase esterifies an acyl-group to the sn-1 position of sn-glycerol 3-phosphate to form 1-acyl-sn-glycerol 3-phosphate (lysophosphatidic acid or LPA). The next three steps are localized to the endoplasmic reticulum membrane. The enzyme 1-acyl-sn-glycerol-3-phosphate acyltransferase converts LPA into phosphatidic acid (1,2-diacyl-sn-glycerol 3-phosphate) by esterifying an acyl-group to the sn-2 position of the glycerol backbone. Next, magnesium-dependent phosphatidate phosphatase catalyzes the conversion of phosphatidic acid into diacylglycerol. Last, the enzyme diacylglycerol O-acyltransferase synthesizes triacylglycerol from diacylglycerol and a fatty acyl-CoA.

References:
PMID 8944226